Generic genome-scale metabolic model of Homo sapiens (QuantitativeBiology/ai-hackathon-humangem): Fatty acid biosynthesis
Organism: Homo sapiens
75 reactions and 26 genes.

1. fatty acyl-CoA desaturase (N-C18:2CoA -> N-C18:3CoA), EC 1.14.19.1
   H+ + linolenoyl-CoA + NADH + O2 -> (6Z,9Z,12Z,15Z)-octadecatetraenoyl-CoA + 2 H2O + NAD+  (cytosol)
   Genes: FADS2
   MetaNetX MNXR97241

2. fatty-acyl-CoA elongation (N-C20:4CoA), EC 2.3.1.86
   (6Z,9Z,12Z,15Z)-octadecatetraenoyl-CoA + 5 H+ + malonyl-CoA + 4 NADPH + O2 -> (8Z,11Z,14Z,17Z)-eicosatetraenoyl-CoA + CO2 + CoA + 3 H2O + 4 NADP+  (cytosol)
   Genes: ELOVL5 or ELOVL4 or ELOVL6 or ELOVL2
   Evidence: PMID 11138005, 15189125
   MetaNetX MNXR99220

3. fatty acyl-CoA desaturase (N-C20:4CoA -> N-C20:5CoA), EC 1.14.19.1
   (8Z,11Z,14Z,17Z)-eicosatetraenoyl-CoA + H+ + NADH + O2 -> (5Z,8Z,11Z,14Z,17Z)-eicosapentaenoyl-CoA + 2 H2O + NAD+  (cytosol)
   Genes: FADS1
   MetaNetX MNXR97251

4. fatty-acyl-CoA elongation (N-C20:5CoA), EC 2.3.1.86
   (5Z,8Z,11Z,14Z,17Z)-eicosapentaenoyl-CoA + 5 H+ + malonyl-CoA + 4 NADPH + O2 -> (7Z,10Z,13Z,16Z,19Z)-docosapentaenoyl-CoA + CO2 + CoA + 3 H2O + 4 NADP+  (cytosol)
   Genes: ELOVL5 or ELOVL4 or ELOVL6 or ELOVL2
   Evidence: PMID 11138005, 15189125
   MetaNetX MNXR99224

5. fatty acyl-CoA desaturase (N-C18:2CoA -> N-C18:3CoA), EC 1.14.19.3
   H+ + linoleoyl-CoA + NADH + O2 -> gamma-linolenoyl-CoA + 2 H2O + NAD+  (cytosol)
   Genes: FADS2 or FADS1
   MetaNetX MNXR190902

6. fatty-acyl-CoA elongation (N-C18:3CoA), EC 2.3.1.86
   gamma-linolenoyl-CoA + 5 H+ + malonyl-CoA + 4 NADPH + O2 -> CO2 + CoA + dihomo-gamma-linolenoyl-CoA + 3 H2O + 4 NADP+  (cytosol)
   Genes: ELOVL5 or ELOVL4 or ELOVL6 or ELOVL2
   Evidence: PMID 11138005, 15189125
   MetaNetX MNXR99218

7. fatty acyl-CoA desaturase (N-C20:3CoA -> N-C20:4CoA), EC 1.14.19.1
   dihomo-gamma-linolenoyl-CoA + H+ + NADH + O2 -> arachidonoyl-CoA + 2 H2O + NAD+  (cytosol)
   Genes: FADS1
   MetaNetX MNXR97250

8. fatty-acyl-CoA elongation (N-C20:4CoA), EC 2.3.1.86
   arachidonoyl-CoA + 5 H+ + malonyl-CoA + 4 NADPH + O2 -> (7Z,10Z,13Z,16Z)-docosatetraenoyl-CoA + CO2 + CoA + 3 H2O + 4 NADP+  (cytosol)
   Genes: ELOVL5 or ELOVL4 or ELOVL6 or ELOVL2
   Evidence: PMID 11138005, 15189125
   MetaNetX MNXR99222

9. fatty acyl-CoA desaturase (N-C22:4CoA -> N-C22:5CoA), EC 1.14.19.1
   (7Z,10Z,13Z,16Z)-docosatetraenoyl-CoA + H+ + NADH + O2 -> (4Z,7Z,10Z,13Z,16Z)-docosapentaenoyl-CoA + 2 H2O + NAD+  (peroxisome)
   MetaNetX MNXR97252

10. fatty acyl-CoA desaturase (N-C22:5CoA -> N-C22:6CoA), EC 1.14.19.1
   (7Z,10Z,13Z,16Z,19Z)-docosapentaenoyl-CoA + H+ + NADH + O2 -> (4Z,7Z,10Z,13Z,16Z,19Z)-docosahexaenoyl-CoA + 2 H2O + NAD+  (peroxisome)
   MetaNetX MNXR97253

11. palmitoyl-CoA hydrolase, EC 3.1.2.2, 3.1.2.22
   H2O + palmitoyl-CoA -> CoA + H+ + palmitate  (peroxisome)
   Genes: ACOT7 or ACOT2 or PPT1 or BAAT or ACOT4 or ACOT1 or ACOT6 or PPT2 or EGFL8
   Evidence: PMID 10092594, 6151837
   Rhea 16645; KEGG R01274; MetaNetX MNXR190986

12. fatty acyl-CoA synthase (N-C8:0CoA), lumped reaction, EC 2.3.1.86
   acetyl-CoA + 9 H+ + 3 malonyl-CoA + 6 NADPH -> 3 CO2 + 3 CoA + 3 H2O + 6 NADP+ + octanoyl-CoA  (cytosol)
   Genes: FASN
   Evidence: PMID 11756679, 15507492, 2669958
   MetaNetX MNXR191067

13. fatty acyl-CoA synthase (N-C10:0CoA), EC 2.3.1.86
   3 H+ + malonyl-CoA + 2 NADPH + octanoyl-CoA -> CO2 + CoA + decanoyl-CoA + H2O + 2 NADP+  (cytosol)
   Evidence: PMID 11756679, 15507492, 2669958
   MetaNetX MNXR191047

14. fatty-acyl-CoA synthase (N-C12:0CoA), EC 2.3.1.86
   decanoyl-CoA + 3 H+ + malonyl-CoA + 2 NADPH -> CO2 + CoA + H2O + lauroyl-CoA + 2 NADP+  (cytosol)
   Evidence: PMID 11756679, 15507492
   MetaNetX MNXR191051

15. fatty-acyl-CoA synthase (N-C14:0CoA), EC 2.3.1.86
   3 H+ + lauroyl-CoA + malonyl-CoA + 2 NADPH -> CO2 + CoA + H2O + myristoyl-CoA + 2 NADP+  (cytosol)
   Evidence: PMID 11756679, 15507492, 2669958
   MetaNetX MNXR191055

16. fatty-acyl-CoA synthase (N-C16:0CoA), EC 2.3.1.86
   3 H+ + malonyl-CoA + myristoyl-CoA + 2 NADPH -> CO2 + CoA + H2O + 2 NADP+ + palmitoyl-CoA  (cytosol)
   Evidence: PMID 11756679, 15507492, 2669958
   MetaNetX MNXR191059

17. palmitoyl-CoA desaturase (N-C16:0CoA -> N-C16:1CoA), EC 1.14.19.1
   H+ + NADH + O2 + palmitoyl-CoA -> 2 H2O + NAD+ + palmitoleoyl-CoA  (cytosol)
   Genes: SCD
   Evidence: PMID 14967823
   MetaNetX MNXR97239

18. acetyl-CoA C-acyltransferase (malonyl-CoA), EC 2.3.1.16
   H+ + malonyl-CoA + palmitoleoyl-CoA -> CO2 + CoA + 3-oxo-cis-9-octadecenoyl-CoA  (cytosol)
   Genes: ELOVL5 or ELOVL4 or ELOVL6 or ELOVL2
   Evidence: PMID 10970790
   MetaNetX MNXR103846

19. acetyl-CoA C-acyltransferase (3-oxo-cis-9-octadecenoyl-CoA), EC 2.3.1.16
   H+ + NADPH + 3-oxo-cis-9-octadecenoyl-CoA <-> NADP+ + 3(S)-hydroxy-cis-9-octadecenoyl-CoA  (cytosol)
   Evidence: PMID 10970790
   MetaNetX MNXR103847

20. enoyl-CoA hydratase (3(S)-hydroxy-cis-9-octadecenoyl-CoA), EC 4.2.1.17
   3(S)-hydroxy-cis-9-octadecenoyl-CoA <-> H2O + trans,cis-2,9-octadecadienoyl-CoA  (cytosol)
   Evidence: PMID 10970790, 11567032, 2114179
   MetaNetX MNXR103848

21. alpha-methylacyl-CoA racemase (trans,cis-2,9-octadecadienoyl-CoA), EC 5.1.99.4
   H+ + NADPH + trans,cis-2,9-octadecadienoyl-CoA <-> NADP+ + oleoyl-CoA  (cytosol)
   Evidence: PMID 10970790
   MetaNetX MNXR103849

22. fatty acyl-CoA desaturase (N-C18:1CoA -> N-C18:2CoA), EC 1.14.19.3
   H+ + NADH + O2 + oleoyl-CoA -> (6Z,9Z)-octadecadienoyl-CoA + 2 H2O + NAD+  (cytosol)
   Genes: FADS2

23. fatty-acyl-CoA synthase (N-C18:0CoA), EC 2.3.1.86
   3 H+ + malonyl-CoA + 2 NADPH + palmitoyl-CoA -> CO2 + CoA + H2O + 2 NADP+ + stearoyl-CoA  (cytosol)
   Evidence: PMID 11756679, 15507492, 2669958
   MetaNetX MNXR191063

24. stearoyl-CoA desaturase (N-C18:0CoA -> N-C18:1CoA), EC 1.14.19.1
   H+ + NADH + O2 + stearoyl-CoA -> 2 H2O + NAD+ + oleoyl-CoA  (cytosol)
   Genes: SCD
   Evidence: PMID 14967823
   MetaNetX MNXR97243

25. stearoyl-CoA desaturase (N-C18:0CoA -> N-C18:1CoA), EC 1.14.19.1
   H+ + NADH + O2 + stearoyl-CoA -> 2 H2O + NAD+ + 11-octadecenoyl-CoA  (cytosol)
   Genes: SCD
   Evidence: PMID 14967823
   MetaNetX MNXR155733

26. fatty acyl-CoA desaturase (N-C18:1CoA -> N-C18:2CoA), EC 1.14.19.1
   H+ + NADH + O2 + 11-octadecenoyl-CoA -> (6Z,9Z)-octadecadienoyl-CoA + 2 H2O + NAD+  (cytosol)
   Genes: FADS2

27. stearoyl-CoA desaturase (N-C18:0CoA -> N-C18:1CoA), EC 1.14.19.1
   H+ + NADH + O2 + stearoyl-CoA -> (2E)-octadecenoyl-CoA + 2 H2O + NAD+  (cytosol)
   Genes: SCD
   Evidence: PMID 14967823
   MetaNetX MNXR97245

28. fatty acyl-CoA desaturase (N-C18:1CoA -> N-C18:2CoA), EC 1.14.19.3
   (2E)-octadecenoyl-CoA + H+ + NADH + O2 -> (6Z,9Z)-octadecadienoyl-CoA + 2 H2O + NAD+  (cytosol)
   Genes: FADS2

29. Desaturation of Myristic Acid to 9-Tetradecenoic Acid, EC 1.14.19.1
   H+ + myristoyl-CoA + NADH + O2 -> 2 H2O + NAD+ + tetradecenoyl-CoA (N-C14:1)  (cytosol)
   Genes: FADS2

30. B-Ketoacyl Synthetase (Palmitate, N-C16:0), EC 2.3.1.85
   acetyl-CoA + 20 H+ + 7 malonyl-CoA + 14 NADPH -> 7 CO2 + 8 CoA + 6 H2O + 14 NADP+ + palmitate  (cytosol)
   Evidence: PMID 11756679, 15507492, 2669958
   MetaNetX MNXR189688

31. Fas180, EC 2.7.1.91
   3 H+ + malonyl-CoA + 2 NADPH + palmitate -> CO2 + CoA + H2O + 2 NADP+ + stearate  (cytosol)
   Evidence: PMID 22041191
   MetaNetX MNXR191061

32. dodecanoyl-[acyl-carrier-protein] hydrolase, EC 3.1.2.14, 3.1.2.21
   dodecanoyl-[ACP] + H2O -> [ACP] + H+ + lauric acid  (cytosol)
   Genes: OLAH or FASN
   Rhea 30119; KEGG R04014

33. acetyl-CoA:[acyl-carrier-protein] S-acetyltransferase, EC 2.3.1.85
   [ACP] + acetyl-CoA -> acetyl-[ACP] + CoA  (cytosol)
   Genes: FASN
   Evidence: PMID 11750882, 4452359, 6137188, 7567999, 7834997, 8962082
   Rhea 41788; KEGG R01624; MetaNetX MNXR152849

34. Malonyl-CoA:[acyl-carrier-protein] S-malonyltransferase, EC 2.3.1.85, 2.3.1.39
   [ACP] + malonyl-CoA -> CoA + malonyl-[ACP]  (cytosol)
   Genes: MCAT or FASN
   Evidence: PMID 11750882, 12882974, 4452359, 6137188, 7567999, 7834997, 8962082
   Rhea 41792; KEGG R01626; MetaNetX MNXR145557

35. 3-Oxoacyl-Acp Synthase, Mitochondrial Polyunsaturated Fatty Acid Biosynthesis, EC 2.3.1.85
   H+ + hexadecanoyl-[ACP] + malonyl-[ACP] -> [ACP] + CO2 + 3-Oxostearoyl-ACP  (cytosol)
   Genes: OXSM
   Evidence: PMID 11750882, 4452359, 6137188, 7567999, 7834997, 8962082

36. Fatty Acid Synthase Polyunsaturated Fatty Acid Biosynthesis, EC 2.3.1.85
   H+ + NADPH + 3-Oxostearoyl-ACP -> NADP+ + 3-Hydroxystearoyl-ACP  (cytosol)
   Genes: FASN
   Evidence: PMID 11750882, 4452359, 6137188, 7567999, 7834997, 8962082

37. Fatty Acid Synthase Polyunsaturated Fatty Acid Biosynthesis, EC 2.3.1.85
   3-Hydroxystearoyl-ACP -> H2O + (2E)-Octadecenoyl-ACP  (cytosol)
   Genes: FASN
   Evidence: PMID 7567999

38. Fatty Acid Synthase Polyunsaturated Fatty Acid Biosynthesis, EC 2.3.1.85
   H+ + NADPH + (2E)-Octadecenoyl-ACP -> NADP+ + Stearoyl-ACP  (cytosol)
   Genes: FASN
   Evidence: PMID 7567999

39. Oleoyl-Acp Hydrolase, EC 2.3.1.85
   H2O + Stearoyl-ACP -> [ACP] + H+ + stearate  (cytosol)
   Genes: OLAH
   Evidence: PMID 7567999

40. tetradecanoyl-[acyl-carrier protein] hydrolase, EC 3.1.2.14, 2.3.1.85
   H2O + tetradecanoyl-[ACP] -> [ACP] + H+ + myristic acid  (cytosol)
   Genes: OLAH or FASN
   Rhea 30123; KEGG R08159; MetaNetX MNXR150158

41. hexadecanoyl-[acyl-carrier protein] hydrolase, EC 3.1.2.14, 2.3.1.85
   H2O + hexadecanoyl-[ACP] -> [ACP] + H+ + palmitate  (cytosol)
   Genes: OLAH or FASN
   Evidence: PMID 7567999
   Rhea 41932; KEGG R01706; MetaNetX MNXR147399, MNXR99097

42. oleoyl-[acyl-carrier-protein] hydrolase (tridecanoyl-[ACP]), EC 3.1.2.14, 2.3.1.85
   H2O + tridecanoyl-[ACP] -> [ACP] + H+ + tridecylic acid  (cytosol)
   Genes: OLAH or FASN

43. oleoyl-[acyl-carrier-protein] hydrolase (pentadecanoyl-[ACP]), EC 3.1.2.14, 2.3.1.85
   H2O + pentadecanoyl-[ACP] -> [ACP] + H+ + pentadecylic acid  (cytosol)
   Genes: OLAH or FASN

44. oleoyl-[acyl-carrier-protein] hydrolase (heptadecanoyl-[ACP]), EC 3.1.2.14, 2.3.1.85
   H2O + heptadecanoyl-[ACP] -> [ACP] + H+ + margaric acid  (cytosol)
   Genes: OLAH or FASN

45. palmitoyl-CoA hydrolase, EC 3.1.2.2
   H2O + stearoyl-CoA <-> CoA + H+ + stearate  (mitochondria)
   Genes: ACOT7 or ACOT2 or THEM5
   Evidence: PMID 10092594, 10578051, 16103133, 16940157, 9153233
   Rhea 30139; KEGG R08174; MetaNetX MNXR190988

46. palmitoyl-CoA hydrolase, EC 3.1.2.2
   H2O + stearoyl-CoA <-> CoA + H+ + stearate  (peroxisome)
   Genes: ACOT8 or BAAT or ACOT4
   Evidence: PMID 10092594, 10578051, 16103133, 16940157, 9153233
   Rhea 30139; KEGG R08174; MetaNetX MNXR190988

47. lysyl oxidase like (eicosanoyl-CoA), EC 1.4.3.13
   eicosanoyl-CoA + H+ + malonyl-CoA -> 3-oxodocosanoyl-CoA + CO2 + CoA  (extracellular)
   Genes: LOXL2
   Evidence: PMID 10479480
   Rhea 35328, 35327; MetaNetX MNXR188750

48. (2E)-docosenoyl-CoA reduction
   (2E)-docosenoyl-CoA + H+ + NADPH <-> docosanoyl-CoA + NADP+  (nucleus)
   Evidence: PMID 10479480
   Rhea 39194, 39191

49. HIRA interacting protein (docosanoyl-CoA)
   docosanoyl-CoA + H+ + malonyl-CoA -> 3-oxotetracosanoyl-CoA + CO2 + CoA  (nucleus)
   Genes: HIRIP3
   Evidence: PMID 10479480
   Rhea 36508, 36507; MetaNetX MNXR146266

50. palmitoyl-CoA hydrolase, EC 3.1.2.2
   eicosanoyl-CoA + H2O <-> CoA + eicosanoate + H+  (mitochondria)
   Genes: ACOT7 or ACOT2
   Evidence: PMID 10092594, 10578051, 16103133, 16940157, 9153233
   Rhea 40150, 40147; KEGG R08175; MetaNetX MNXR188754

51. palmitoyl-CoA hydrolase, EC 3.1.2.2
   eicosanoyl-CoA + H2O <-> CoA + eicosanoate + H+  (peroxisome)
   Genes: ACOT8 or BAAT or ACOT4
   Evidence: PMID 10092594, 10578051, 16103133, 16940157, 9153233
   Rhea 40150, 40147; KEGG R08175; MetaNetX MNXR188754

52. palmitoyl-CoA hydrolase, EC 3.1.2.2
   docosanoyl-CoA + H2O <-> behenic acid + CoA + H+  (mitochondria)
   Genes: ACOT7 or ACOT2
   Evidence: PMID 10092594, 10578051, 16103133, 16940157, 9153233
   Rhea 40783; KEGG R08184; MetaNetX MNXR103463

53. palmitoyl-CoA hydrolase, EC 3.1.2.2
   docosanoyl-CoA + H2O <-> behenic acid + CoA + H+  (peroxisome)
   Genes: ACOT8 or BAAT or ACOT4
   Evidence: PMID 10092594, 10578051, 16103133, 16940157, 9153233
   Rhea 40783; KEGG R08184; MetaNetX MNXR103463

54. palmitoyl-CoA hydrolase, EC 3.1.2.2
   H2O + tetracosanoyl-CoA <-> CoA + H+ + lignocerate  (mitochondria)
   Genes: ACOT7 or ACOT2
   Evidence: PMID 10092594, 10578051, 16103133, 16940157, 9153233
   Rhea 40787; KEGG R08185; MetaNetX MNXR188756

55. palmitoyl-CoA hydrolase, EC 3.1.2.2
   H2O + tetracosanoyl-CoA <-> CoA + H+ + lignocerate  (peroxisome)
   Genes: ACOT8 or BAAT or ACOT4
   Evidence: PMID 10092594, 10578051, 16103133, 16940157, 9153233
   Rhea 40787; KEGG R08185; MetaNetX MNXR188756

56. very-long-chain 3-oxoacyl-CoA synthase (malonyl-CoA), EC 2.3.1.199
   H+ + malonyl-CoA + palmitoyl-CoA -> 3-oxooctadecanoyl-CoA + CO2 + CoA  (endoplasmic reticulum)
   Genes: ELOVL5 or ELOVL1 or ELOVL6 or ELOVL2
   Evidence: PMID 10479480
   Rhea 35315; KEGG R07758; MetaNetX MNXR190458

57. ELOVL fatty acid elongase (3-oxooctadecanoyl-CoA), EC 2.7.4.9
   3-oxooctadecanoyl-CoA + H+ + NADPH <-> 3-hydroxyoctadecanoyl-CoA + NADP+  (endoplasmic reticulum)
   Genes: ELOVL1
   Evidence: PMID 10479480
   Rhea 35302, 35299; KEGG R07759; MetaNetX MNXR198511

58. HIRA interacting protein (3-hydroxyoctadecanoyl-CoA), EC 2.7.4.9
   3-hydroxyoctadecanoyl-CoA <-> (2E)-octadecenoyl-CoA + H2O  (nucleus)
   Genes: HIRIP3
   Evidence: PMID 10479480
   Rhea 35350, 35347; KEGG R07760; MetaNetX MNXR198513

59. anaphase promoting complex ((2E)-octadecenoyl-CoA), EC 2.7.4.6
   (2E)-octadecenoyl-CoA + H+ + NADPH <-> NADP+ + stearoyl-CoA  (nucleus)
   Genes: ANAPC11
   Evidence: PMID 10479480
   Rhea 35351; KEGG R07761; MetaNetX MNXR190960

60. acetyl-CoA C-acyltransferase (malonyl-CoA), EC 2.3.1.16
   H+ + malonyl-CoA + palmitoleoyl-CoA -> CO2 + CoA + 3-oxo-cis-9-octadecenoyl-CoA  (endoplasmic reticulum)
   Genes: ELOVL5 or ELOVL1 or ELOVL6 or ELOVL2
   Evidence: PMID 10970790
   MetaNetX MNXR103846

61. ELOVL fatty acid elongase (3-oxo-cis-9-octadecenoyl-CoA), EC 4.2.1.17
   H+ + NADPH + 3-oxo-cis-9-octadecenoyl-CoA <-> NADP+ + 3(S)-hydroxy-cis-9-octadecenoyl-CoA  (endoplasmic reticulum)
   Genes: ELOVL1
   Evidence: PMID 10970790
   MetaNetX MNXR103847

62. ELOVL fatty acid elongase (3(S)-hydroxy-cis-9-octadecenoyl-CoA), EC 4.2.1.17
   3(S)-hydroxy-cis-9-octadecenoyl-CoA <-> H2O + trans,cis-2,9-octadecadienoyl-CoA  (endoplasmic reticulum)
   Genes: ELOVL1
   Evidence: PMID 10970790, 11567032, 2114179
   MetaNetX MNXR103848

63. ELOVL fatty acid elongase (trans,cis-2,9-octadecadienoyl-CoA), EC 2.3.1.199
   H+ + NADPH + trans,cis-2,9-octadecadienoyl-CoA <-> NADP+ + oleoyl-CoA  (endoplasmic reticulum)
   Genes: ELOVL1
   Evidence: PMID 10970790
   MetaNetX MNXR103849

64. ELOVL fatty acid elongase (malonyl-CoA), EC 2.3.1.199
   H+ + malonyl-CoA + oleoyl-CoA -> 3-oxo-11-cis-eicosenoyl-CoA + CO2 + CoA  (endoplasmic reticulum)
   Genes: ELOVL5 or ELOVL1 or ELOVL6 or ELOVL2
   Evidence: PMID 10970790
   Rhea 36511; MetaNetX MNXR103830

65. ELOVL fatty acid elongase (3-oxo-11-cis-eicosenoyl-CoA), EC 2.3.1.199
   3-oxo-11-cis-eicosenoyl-CoA + H+ + NADPH <-> 3(S)-hydroxy-11-cis-eicosenoyl-CoA + NADP+  (endoplasmic reticulum)
   Genes: ELOVL1
   Evidence: PMID 10970790
   MetaNetX MNXR103833

66. ELOVL fatty acid elongase (3(S)-hydroxy-11-cis-eicosenoyl-CoA), EC 2.3.1.199
   3(S)-hydroxy-11-cis-eicosenoyl-CoA <-> H2O + trans,cis-2,11-eicosadienoyl-CoA  (endoplasmic reticulum)
   Genes: ELOVL1
   Evidence: PMID 10970790
   MetaNetX MNXR103834

67. ELOVL fatty acid elongase (trans,cis-2,11-eicosadienoyl-CoA), EC 2.3.1.199
   H+ + NADPH + trans,cis-2,11-eicosadienoyl-CoA <-> (11Z)-eicosenoyl-CoA + NADP+  (endoplasmic reticulum)
   Genes: ELOVL1
   Evidence: PMID 10970790
   MetaNetX MNXR103835

68. ELOVL fatty acid elongase ((11Z)-eicosenoyl-CoA), EC 2.3.1.199
   (11Z)-eicosenoyl-CoA + H+ + malonyl-CoA -> 3-oxo-13cis-docosenoyl-CoA + CO2 + CoA  (endoplasmic reticulum)
   Genes: ELOVL5 or ELOVL1 or ELOVL6 or ELOVL2
   Evidence: PMID 10970790
   MetaNetX MNXR103831

69. ELOVL fatty acid elongase (3-oxo-13cis-docosenoyl-CoA), EC 2.3.1.199
   3-oxo-13cis-docosenoyl-CoA + H+ + NADPH <-> 3(S)-hydroxy-13-cis-docosenoyl-CoA + NADP+  (endoplasmic reticulum)
   Genes: ELOVL1
   Evidence: PMID 10970790
   MetaNetX MNXR103836

70. ELOVL fatty acid elongase (3(S)-hydroxy-13-cis-docosenoyl-CoA), EC 2.3.1.199
   3(S)-hydroxy-13-cis-docosenoyl-CoA <-> H2O + trans,cis-2,13-docosadienoyl-CoA  (endoplasmic reticulum)
   Genes: ELOVL1
   Evidence: PMID 10970790
   MetaNetX MNXR103837

71. ELOVL fatty acid elongase (trans,cis-2,13-docosadienoyl-CoA), EC 2.3.1.199
   H+ + NADPH + trans,cis-2,13-docosadienoyl-CoA <-> (13Z)-docosenoyl-CoA + NADP+  (endoplasmic reticulum)
   Genes: ELOVL1
   Evidence: PMID 10970790
   MetaNetX MNXR103838

72. ELOVL fatty acid elongase ((13Z)-docosenoyl-CoA), EC 2.3.1.199
   (13Z)-docosenoyl-CoA + H+ + malonyl-CoA -> 3-oxo-cis-15-tetracosaenoyl-CoA + CO2 + CoA  (endoplasmic reticulum)
   Genes: ELOVL5 or ELOVL1 or ELOVL6 or ELOVL2
   Evidence: PMID 10970790
   MetaNetX MNXR103832

73. ELOVL fatty acid elongase (3-oxo-cis-15-tetracosaenoyl-CoA), EC 1.1.1.35
   3-oxo-cis-15-tetracosaenoyl-CoA + H+ + NADPH <-> 3(S)-hydroxy-cis-15-tetracosaenoyl-CoA + NADP+  (endoplasmic reticulum)
   Genes: ELOVL1
   Evidence: PMID 10970790
   MetaNetX MNXR103840

74. ELOVL fatty acid elongase (3(S)-hydroxy-cis-15-tetracosaenoyl-CoA), EC 1.1.1.35
   3(S)-hydroxy-cis-15-tetracosaenoyl-CoA <-> H2O + trans,cis-2,15-tetracosadienoyl-CoA  (endoplasmic reticulum)
   Genes: ELOVL1
   Evidence: PMID 10970790
   MetaNetX MNXR103841

75. ELOVL fatty acid elongase (trans,cis-2,15-tetracosadienoyl-CoA), EC 2.3.1.199
   H+ + NADPH + trans,cis-2,15-tetracosadienoyl-CoA <-> (15Z)-tetracosenoyl-CoA + NADP+  (endoplasmic reticulum)
   Genes: ELOVL1
   Evidence: PMID 10970790
   MetaNetX MNXR103842

Genes: SCD, FADS2, FADS1, ACOT7, ACOT2, PPT1, BAAT, ACOT4, ACOT1, ACOT6, PPT2, EGFL8, ELOVL5, ELOVL4, ELOVL6, ELOVL2, FASN, MCAT, OLAH, OXSM, THEM5, ACOT8, LOXL2, HIRIP3, ELOVL1, ANAPC11